Organism: Mus musculus
Category: Metabolic

Reactions:
1. NADH + Dihydroxyacetone phosphate + Hydrogen Ion => NAD + Glycerol 3-phosphate; enzyme: Glycerol-3-phosphate dehydrogenase [NAD(+)], cytoplasmic (Gpd1)
2. Pentadecanoyl-CoA + Glycerol 3-phosphate => Coenzyme A + LPA(15:0/0:0); enzyme: Glycerol-3-phosphate acyltransferase 1, mitochondrial (Gpam)
3. Transport: LPA(15:0/0:0) [Mitochondrial Outer Membrane] => LPA(15:0/0:0) [Endoplasmic Reticulum Membrane]
4. LPA(15:0/0:0) + cis-Vaccenoyl-CoA => Coenzyme A + PA(15:0/18:1(11Z)); enzyme: 1-acyl-sn-glycerol-3-phosphate acyltransferase beta (Agpat2)
5. Water + PA(15:0/18:1(11Z)) => DG(15:0/18:1(11Z)/0:0) + Phosphate; enzyme: Phosphatidate phosphatase LPIN1 (Lpin1)
6. DG(15:0/18:1(11Z)/0:0) + Eicosapentaenoyl-CoA => Coenzyme A + TG(15:0/18:1(11Z)/20:5(5Z,8Z,11Z,14Z,17Z)); enzyme: Diacylglycerol O-acyltransferase 1 (Dgat1)

Linked pathways:
Glycolysis via Dihydroxyacetone phosphate

Proteins:
Diacylglycerol O-acyltransferase 1 (Dgat1, Q9Z2A7); Glycerol-3-phosphate acyltransferase 1, mitochondrial (Gpam, Q61586); Phosphatidate phosphatase LPIN1 (Lpin1, Q91ZP3); 1-acyl-sn-glycerol-3-phosphate acyltransferase beta (Agpat2, Q8K3K7); Glycerol-3-phosphate dehydrogenase [NAD(+)], cytoplasmic (Gpd1, P13707)

Metabolites:
Coenzyme A; DG(15:0/18:1(11Z)/0:0); Dihydroxyacetone phosphate; Eicosapentaenoyl-CoA; Glycerol 3-phosphate; Hydrogen Ion; LPA(15:0/0:0); NAD; NADH; PA(15:0/18:1(11Z)); Pentadecanoyl-CoA; Phosphate; TG(15:0/18:1(11Z)/20:5(5Z,8Z,11Z,14Z,17Z)); Water; cis-Vaccenoyl-CoA

Summary:
A triglyceride (TG, triacylglycerol, TAG, or triacylglyceride) is an ester derived from glycerol and three fatty acids. Triglycerides are the main constituents of body fat in humans and other animals, as well as vegetable fat. They are also present in the blood to enable the bidirectional transference of adipose fat and blood glucose from the liver, and are a major component of human skin oils (Wikipedia). De novo biosynthesis of triglycerides is also known as the phosphatidic acid pathway, and it is mainly associated with the liver and adipose tissue. All membrane-localized enzymes are coloured dark green in the image. First, dihydroxyacetone phosphate (or glycerone phosphate) from glycolysis is used by the cytosolic enzyme glycerol-3-phosphate dehydrogenase [NAD(+)] to synthesize sn-glycerol 3-phosphate. Second, the mitochondrial outer membrane enzyme glycerol-3-phosphate acyltransferase esterifies an acyl-group to the sn-1 position of sn-glycerol 3-phosphate to form 1-acyl-sn-glycerol 3-phosphate (lysophosphatidic acid or LPA). The next three steps are localized to the endoplasmic reticulum membrane. The enzyme 1-acyl-sn-glycerol-3-phosphate acyltransferase converts LPA into phosphatidic acid (1,2-diacyl-sn-glycerol 3-phosphate) by esterifying an acyl-group to the sn-2 position of the glycerol backbone. Next, magnesium-dependent phosphatidate phosphatase catalyzes the conversion of phosphatidic acid into diacylglycerol. Last, the enzyme diacylglycerol O-acyltransferase synthesizes triacylglycerol from diacylglycerol and a fatty acyl-CoA.

Pathway: De Novo Triacylglycerol Biosynthesis TG(15:0/18:1(11Z)/20:5(5Z,8Z,11Z,14Z,17Z)) (SMP0064859, PW065869)